De Novo Triacylglycerol Biosynthesis TG(8:0/i-17:0/19:0) (SMP0037670, PW038573)

Organism: Homo sapiens
Category: Metabolic

Description
A triglyceride (TG, triacylglycerol, TAG, or triacylglyceride) is an ester derived from glycerol and three fatty acids. Triglycerides are the main constituents of body fat in humans and other animals, as well as vegetable fat. They are also present in the blood to enable the bidirectional transference of adipose fat and blood glucose from the liver, and are a major component of human skin oils. (Wikipedia) De novo biosynthesis of triglycerides is also known as the phosphatidic acid pathway, and it is mainly associated with the liver and adipose tissue. All membrane-localized enzymes are coloured dark green in the image. First, dihydroxyacetone phosphate (or glycerone phosphate) from glycolysis is used by the cytosolic enzyme glycerol-3-phosphate dehydrogenase [NAD(+)] to synthesize sn-glycerol 3-phosphate. Second, the mitochondrial outer membrane enzyme glycerol-3-phosphate acyltransferase esterifies an acyl-group to the sn-1 position of sn-glycerol 3-phosphate to form 1-acyl-sn-glycerol 3-phosphate (lysophosphatidic acid or LPA). The next three steps are localized to the endoplasmic reticulum membrane. The enzyme 1-acyl-sn-glycerol-3-phosphate acyltransferase converts LPA into phosphatidic acid (1,2-diacyl-sn-glycerol 3-phosphate) by esterifying an acyl-group to the sn-2 position of the glycerol backbone. Next, magnesium-dependent phosphatidate phosphatase catalyzes the conversion of phosphatidic acid into diacylglycerol. Last, the enzyme diacylglycerol O-acyltransferase synthesizes triacylglycerol from diacylglycerol and a fatty acyl-CoA.

Proteins
Glycerol-3-phosphate acyltransferase 1, mitochondrial (GPAM, Q9HCL2); Glycerol-3-phosphate dehydrogenase [NAD(+)], cytoplasmic (GPD1, P21695); 1-acyl-sn-glycerol-3-phosphate acyltransferase alpha (AGPAT1, Q99943); Diacylglycerol O-acyltransferase 1 (DGAT1, O75907); Phosphatidate phosphatase LPIN1 (LPIN1, Q14693)

Metabolites
Coenzyme A; DG(8:0/i-17:0/0:0); Dihydroxyacetone phosphate; Glycerol 3-phosphate; Hydrogen Ion; Isoheptadecanoyl-CoA; LPA(8:0/0:0); NAD; NADH; Nonadecanoyl-CoA; Octanoyl-CoA; PA(8:0/i-17:0); Phosphate; TG(8:0/i-17:0/19:0); Water

Steps
1. NADH + Dihydroxyacetone phosphate + Hydrogen Ion => NAD + Glycerol 3-phosphate; enzyme: Glycerol-3-phosphate dehydrogenase [NAD(+)], cytoplasmic (GPD1)
2. Octanoyl-CoA + Glycerol 3-phosphate => Coenzyme A + LPA(8:0/0:0); enzyme: Glycerol-3-phosphate acyltransferase 1, mitochondrial (GPAM)
3. LPA(8:0/0:0) + Isoheptadecanoyl-CoA => Coenzyme A + PA(8:0/i-17:0); enzyme: 1-acyl-sn-glycerol-3-phosphate acyltransferase alpha (AGPAT1)
4. Water + PA(8:0/i-17:0) => DG(8:0/i-17:0/0:0) + Phosphate; enzyme: Phosphatidate phosphatase LPIN1 (LPIN1)
5. DG(8:0/i-17:0/0:0) + Nonadecanoyl-CoA => Coenzyme A + TG(8:0/i-17:0/19:0); enzyme: Diacylglycerol O-acyltransferase 1 (DGAT1)

Linked pathways
Glycolysis via Dihydroxyacetone phosphate

References
PMID 18238778, PMID 21873652, PMID 16214399, PMID 8944226, PMID 24549054, PMID 7772607, PMID 14702039, PMID 17974005